A KEGG organism pathway
Organism: Corynebacterium sphenisci (Prokaryotes > Bacteria > Actinomycetota > Corynebacterium) (part 5 of 6)
The steps and any description are KEGG's general ones. This genome's genes are matched to them by orthology.

[Further reactions]
- 2-Oxo-3-hydroxy-4-phosphobutanoate <=> O-Phospho-4-hydroxy-L-threonine. O-Phospho-4-hydroxy-L-threonine + 2-Oxoglutarate <=> 2-Oxo-3-hydroxy-4-phosphobutanoate + L-Glutamate (R05085, EC 2.6.1.52). Catalysed by phosphoserine aminotransferase: CSPHI_09805.
- Adenosine <=> Inosine. Adenosine + H2O <=> Inosine + Ammonia (R01560, EC 3.5.4.4). Catalysed by adenosine deaminase: CSPHI_02385; purine-nucleoside/S-methyl-5'-thioadenosine phosphorylase / adenosine deaminase: CSPHI_07815.
- Inosine <=> Hypoxanthine. Inosine + Orthophosphate <=> Hypoxanthine + alpha-D-Ribose 1-phosphate (R01863, EC 2.4.2.1). Catalysed by purine-nucleoside/S-methyl-5'-thioadenosine phosphorylase / adenosine deaminase: CSPHI_07815.
- Thiamin monophosphate <=> Thiamine. Thiamin monophosphate + H2O <=> Thiamine + Orthophosphate (R02135, EC 3.1.3.100). Catalysed by ribosome biogenesis GTPase / thiamine phosphate phosphatase: CSPHI_02730.
- Allantoate <=> Urea. Allantoate + H2O <=> (S)-Ureidoglycolate + Urea (R02422, EC 3.5.3.4). Catalysed by allantoicase: CSPHI_03730.
- L-Threonine <=> 2-Oxobutanoate. L-Threonine <=> 2-Oxobutanoate + Ammonia (R00996, EC 4.3.1.19). Catalysed by threonine dehydratase: CSPHI_07715.
- Pimelate <=> Pimeloyl-CoA. ATP + Pimelate + CoA <=> AMP + Diphosphate + Pimeloyl-CoA (R03209, EC 6.2.1.14). Catalysed by 6-carboxyhexanoate--CoA ligase: CSPHI_02660.
- S-Adenosyl-L-homocysteine <=> S-Ribosyl-L-homocysteine. S-Adenosyl-L-homocysteine + H2O <=> S-Ribosyl-L-homocysteine + Adenine (R00194, EC 3.2.2.9). Catalysed by adenosylhomocysteine nucleosidase: CSPHI_09155.
- Ammonia <=> L-Glutamine. ATP + L-Glutamate + Ammonia <=> ADP + Orthophosphate + L-Glutamine (R00253, EC 6.3.1.2). Catalysed by glutamine synthetase: CSPHI_08100, CSPHI_08110, CSPHI_08120, CSPHI_08195.
- (2R)-3-Sulfolactate <=> 3-Sulfopyruvate. (2R)-3-Sulfolactate + NAD+ <=> 3-Sulfopyruvate + NADH + H+ (R07136, EC 1.1.1.37). Catalysed by malate dehydrogenase: CSPHI_03270.
- Propanoyl-CoA <=> Propenoyl-CoA. Propanoyl-CoA + Oxygen <=> Propenoyl-CoA + Hydrogen peroxide (R12356, EC 1.3.3.6). Catalysed by acyl-CoA oxidase: CSPHI_00300.
- N-Acylsphingosine <=> Sphingosine. N-Acylsphingosine + H2O <=> Fatty acid + Sphingosine (R01494, EC 3.5.1.23). Catalysed by neutral ceramidase: CSPHI_05770.
- Acetoacetate <=> (R)-3-Hydroxybutanoate. (R)-3-Hydroxybutanoate + NAD+ <=> Acetoacetate + NADH + H+ (R01361, EC 1.1.1.30). Catalysed by 3-hydroxybutyrate dehydrogenase: CSPHI_00475.
- L-Serine <=> Pyruvate. L-Serine <=> Pyruvate + Ammonia (R00220, EC 4.3.1.17, 4.3.1.19). Catalysed by L-serine dehydratase: CSPHI_06140; threonine dehydratase: CSPHI_07715.
- L-Glutamate + L-Cysteine <=> gamma-L-Glutamyl-L-cysteine. ATP + L-Glutamate + L-Cysteine <=> ADP + Orthophosphate + gamma-L-Glutamyl-L-cysteine (R00894, EC 6.3.2.2). Catalysed by glutamate---cysteine ligase / carboxylate-amine ligase: CSPHI_10945.
- 1D-myo-Inositol 3-phosphate <=> myo-Inositol. 1D-myo-Inositol 3-phosphate + H2O <=> myo-Inositol + Orthophosphate (R01187, EC 3.1.3.25). Catalysed by myo-inositol-1(or 4)-monophosphatase: CSPHI_05875, CSPHI_07500.
- (R)-2-Methylmalate <=> 2-Methylmaleate. (R)-2-Methylmalate <=> 2-Methylmaleate + H2O (R03896, EC 4.2.1.35). Catalysed by 3-isopropylmalate/(R)-2-methylmalate dehydratase small subunit: CSPHI_04765.
- 2-Methylmaleate <=> D-erythro-3-Methylmalate. 2-Methylmaleate + H2O <=> D-erythro-3-Methylmalate (R03898, EC 4.2.1.35). Catalysed by 3-isopropylmalate/(R)-2-methylmalate dehydratase small subunit: CSPHI_04765.
- D-erythro-3-Methylmalate <=> 2-Oxobutanoate. 2-Oxobutanoate + CO2 + NADH + H+ <=> D-erythro-3-Methylmalate + NAD+ (R00994, EC 1.1.1.85). Catalysed by 3-isopropylmalate dehydrogenase: CSPHI_04640.
- 2-Oxo-2,3-dihydrofuran-5-acetate <=> 3-Oxoadipate. 2-Oxo-2,3-dihydrofuran-5-acetate + H2O <=> 3-Oxoadipate (R02991, EC 3.1.1.24). Catalysed by 3-oxoadipate enol-lactonase: CSPHI_08960.
- 1-Acyl-sn-glycerol 3-phosphate <=> Phosphatidate. Phosphatidate + CoA <=> 1-Acyl-sn-glycerol 3-phosphate + Acyl-CoA (R02241, EC 2.3.1.51). Catalysed by 1-acyl-sn-glycerol-3-phosphate acyltransferase: CSPHI_07950.
- 1,2-Diacyl-sn-glycerol <=> Triacylglycerol. Triacylglycerol + CoA <=> 1,2-Diacyl-sn-glycerol + Acyl-CoA (R02251, EC 2.3.1.20). Catalysed by diacylglycerol O-acyltransferase / trehalose O-mycolyltransferase / mycolyltransferase Ag85: CSPHI_11670.
- (S)-1-Pyrroline-5-carboxylate <=> L-Proline. L-Proline + NAD+ <=> (S)-1-Pyrroline-5-carboxylate + NADH + H+ (R01248, EC 1.5.1.2). Catalysed by pyrroline-5-carboxylate reductase: CSPHI_01130.
- alpha-D-Glucose 6-phosphate <=> D-Glucose 1-phosphate. D-Glucose 1-phosphate <=> alpha-D-Glucose 6-phosphate (R00959, EC 5.4.2.2). Catalysed by phosphoglucomutase: CSPHI_02860.
- Phosphatidate <=> CDP-diacylglycerol. CTP + Phosphatidate <=> Diphosphate + CDP-diacylglycerol (R01799, EC 2.7.7.41). Catalysed by phosphatidate cytidylyltransferase: CSPHI_05350.
- L-Arogenate <=> L-Phenylalanine. L-Arogenate <=> L-Phenylalanine + H2O + CO2 (R00691, EC 4.2.1.51). Catalysed by prephenate dehydratase: CSPHI_11765.
- Nitrate <=> Nitrite. Nitrate + Hydroquinone <=> Nitrite + Quinone + H2O (R09497, EC 1.7.5.1). Catalysed by nitrate reductase / nitrite oxidoreductase, alpha subunit: CSPHI_07420; nitrate reductase / nitrite oxidoreductase, beta subunit: narY; nitrate reductase gamma subunit: CSPHI_07435.
- UDP-alpha-D-galactose <=> UDP-alpha-D-galactofuranose (R00505, EC 5.4.99.9). Catalysed by UDP-galactopyranose mutase: CSPHI_11690.
- Hexadecanoic acid <=> Palmitoyl-CoA. ATP + Hexadecanoic acid + CoA <=> AMP + Palmitoyl-CoA + Diphosphate (R01280, EC 6.2.1.3). Catalysed by long-chain-fatty-acid---CoA ligase: CSPHI_01085, CSPHI_08635, CSPHI_09145, CSPHI_09150.
- D-Ribose 5-phosphate <=> 5-Phospho-alpha-D-ribose 1-diphosphate. ATP + D-Ribose 5-phosphate <=> AMP + 5-Phospho-alpha-D-ribose 1-diphosphate (R01049, EC 2.7.6.1). Catalysed by ribose-phosphate pyrophosphokinase: CSPHI_09120.
- D-Ribose 5-phosphate + D-Glyceraldehyde 3-phosphate + L-Glutamine <=> Pyridoxal phosphate. D-Ribose 5-phosphate + D-Glyceraldehyde 3-phosphate + L-Glutamine <=> Pyridoxal phosphate + L-Glutamate + 3 H2O + Orthophosphate (R10089, EC 4.3.3.6). Catalysed by pyridoxal 5'-phosphate synthase pdxS subunit: CSPHI_06060.
- 2-Oxoadipate <=> Glutaryl-CoA. 2-Oxoadipate + CoA + NAD+ <=> Glutaryl-CoA + CO2 + NADH + H+ (R01933, EC 1.2.1.-). Catalysed by dihydrolipoyl dehydrogenase: CSPHI_00975.
- Malonyl-[acyl-carrier protein] + Hexadecanoyl-[acp] <=> 3-Oxostearoyl-[acp]. Hexadecanoyl-[acp] + Malonyl-[acyl-carrier protein] <=> 3-Oxostearoyl-[acp] + Acyl-carrier protein + CO2 (R07762, EC 2.3.1.-). Catalysed by fatty acid synthase, bacteria type: CSPHI_03040.
- 3-Oxostearoyl-[acp] <=> (3R)-3-Hydroxyoctadecanoyl-[acyl-carrier protein]. 3-Oxostearoyl-[acp] + NADPH + H+ <=> (3R)-3-Hydroxyoctadecanoyl-[acyl-carrier protein] + NADP+ (R07763, EC 1.1.1.100, 2.3.1.-). Catalysed by 3-oxoacyl-[acyl-carrier protein] reductase: CSPHI_10195; fatty acid synthase, bacteria type: CSPHI_03040.
- (3R)-3-Hydroxyoctadecanoyl-[acyl-carrier protein] <=> (2E)-Octadecenoyl-[acp]. (3R)-3-Hydroxyoctadecanoyl-[acyl-carrier protein] <=> (2E)-Octadecenoyl-[acp] + H2O (R07764, EC 2.3.1.-). Catalysed by fatty acid synthase, bacteria type: CSPHI_03040.
- (2E)-Octadecenoyl-[acp] <=> Octadecanoyl-[acyl-carrier protein]. (2E)-Octadecenoyl-[acp] + NADH + H+ <=> Octadecanoyl-[acyl-carrier protein] + NAD+ (R07765, EC 2.3.1.-). Catalysed by fatty acid synthase, bacteria type: CSPHI_03040.
- CoA <=> Acyl-carrier protein. CoA + Apo-[acyl-carrier protein] <=> Adenosine 3',5'-bisphosphate + Acyl-carrier protein (R01625, EC 2.7.8.7). Catalysed by holo-[acyl-carrier protein] synthase: CSPHI_03045; enterobactin synthetase component D / holo-[acyl-carrier protein] synthase: CSPHI_05485.
- Acyl-carrier protein <=> Pantetheine 4'-phosphate. Acyl-carrier protein + H2O <=> Pantetheine 4'-phosphate + Apo-[acyl-carrier protein] (R01623, EC 3.1.4.14). Catalysed by [acyl-carrier-protein] phosphodiesterase: CSPHI_05480.
- Hexadecanoyl-[acp] <=> Palmitoyl-CoA. Hexadecanoyl-[acp] + CoA <=> Palmitoyl-CoA + Acyl-carrier protein (R10700, EC 2.3.1.-). Catalysed by fatty acid synthase, bacteria type: CSPHI_03040.
- Acetoacetyl-CoA <=> Acetoacetate. Succinyl-CoA + Acetoacetate <=> Succinate + Acetoacetyl-CoA (R00410, EC 2.8.3.5). Catalysed by 3-oxoacid CoA-transferase subunit A: CSPHI_02570; 3-oxoacid CoA-transferase subunit B: CSPHI_02575.
- Acetoacetyl-CoA <=> (S)-3-Hydroxybutanoyl-CoA. (S)-3-Hydroxybutanoyl-CoA + NADP+ <=> Acetoacetyl-CoA + NADPH + H+ (R01976, EC 1.1.1.157). Catalysed by 3-hydroxybutyryl-CoA dehydrogenase: CSPHI_08725.
- (S)-3-Hydroxybutanoyl-CoA <=> (R)-3-Hydroxybutanoyl-CoA (R03276, EC 5.1.2.3). Catalysed by 3-hydroxyacyl-CoA dehydrogenase / enoyl-CoA hydratase / 3-hydroxybutyryl-CoA epimerase: CSPHI_11510.
- 3-Oxopropanoate <=> beta-Alanine. beta-Alanine + 2-Oxoglutarate <=> 3-Oxopropanoate + L-Glutamate (R00908, EC 2.6.1.19). Catalysed by 4-aminobutyrate aminotransferase / (S)-3-amino-2-methylpropionate transaminase / 5-aminovalerate transaminase: CSPHI_11295.
- Propanoyl-CoA <=> Propanoyl phosphate. Propanoyl-CoA + Orthophosphate <=> Propanoyl phosphate + CoA (R00921, EC 2.3.1.8). Catalysed by phosphate acetyltransferase: CSPHI_11045.
- Fumarate <=> L-Aspartate. L-Aspartate <=> Fumarate + Ammonia (R00490, EC 4.3.1.1). Catalysed by aspartate ammonia-lyase: aspA (CSPHI_06675).
- L-Glutamate <=> L-Glutamine. L-Glutamine + H2O <=> L-Glutamate + Ammonia (R00256, EC 3.5.1.2, 6.3.5.5). Catalysed by carbamoyl-phosphate synthase large subunit: carB; carbamoyl-phosphate synthase small subunit: CSPHI_06260; phosphoribosylformylglycinamidine synthase subunit PurQ / glutaminase: CSPHI_10140.
- L-Glutamate <=> D-Glutamate (R00260, EC 5.1.1.3). Catalysed by glutamate racemase: CSPHI_02995.
- 2-Oxoglutarate <=> L-Glutamate. 2 L-Glutamate + NADP+ <=> L-Glutamine + 2-Oxoglutarate + NADPH + H+ (R00114, EC 1.4.1.13). Catalysed by glutamate synthase (NADPH) large chain: CSPHI_00310; glutamate synthase (NADPH) small chain: gltD.
- Hydroxypyruvate <=> 2-Hydroxy-3-oxopropanoate (R01394, EC 5.3.1.22). Catalysed by hydroxypyruvate isomerase: CSPHI_04685.
- Acetyl phosphate <=> Acetate. Acetyl phosphate + H2O <=> Acetate + Orthophosphate (R00317, EC 3.6.1.7). Catalysed by acylphosphatase: CSPHI_05160.
- Pyruvate <=> Acetyl-CoA. Pyruvate + CoA + NAD+ <=> Acetyl-CoA + CO2 + NADH + H+ (R00209, EC 1.2.1.104). Catalysed by dihydrolipoyl dehydrogenase: CSPHI_00975; pyruvate dehydrogenase E2 component (dihydrolipoyllysine-residue acetyltransferase): CSPHI_08070.
- Pyruvate <=> (S)-Lactate. (S)-Lactate + NAD+ <=> Pyruvate + NADH + H+ (R00703, EC 1.1.1.27). Catalysed by L-lactate dehydrogenase: ldh (CSPHI_11815).
- Pyruvate <=> L-Cysteine. L-Cysteine + H2O <=> Hydrogen sulfide + Pyruvate + Ammonia (R00782, EC 4.4.1.13). Catalysed by cysteine-S-conjugate beta-lyase: CSPHI_08710.
- L-Cystine <=> Thiocysteine. L-Cystine + H2O <=> Pyruvate + Ammonia + Thiocysteine (R02408, EC 4.4.1.13). Catalysed by cysteine-S-conjugate beta-lyase: CSPHI_08710.
- D-Alanine <=> D-Alanyl-D-alanine. ATP + 2 D-Alanine <=> ADP + Orthophosphate + D-Alanyl-D-alanine (R01150, EC 6.3.2.4). Catalysed by D-alanine-D-alanine ligase: CSPHI_04780.
- Pyruvate <=> Mercaptopyruvate. Mercaptopyruvate + Thioredoxin <=> Hydrogen sulfide + Pyruvate + Thioredoxin disulfide (R03105, EC 2.8.1.2). Catalysed by thiosulfate/3-mercaptopyruvate sulfurtransferase: CSPHI_09650, CSPHI_11270.
- Pyruvate <=> Acetate. Pyruvate + Ubiquinone + H2O <=> Acetate + Ubiquinol + CO2 (R03145, EC 1.2.5.1). Catalysed by pyruvate dehydrogenase (quinone): CSPHI_10340.
- L-Cysteine + [Enzyme]-cysteine <=> [Enzyme]-S-sulfanylcysteine. [Enzyme]-cysteine + L-Cysteine <=> [Enzyme]-S-sulfanylcysteine + L-Alanine (R07460, EC 2.8.1.7). Catalysed by cysteine desulfurase: CSPHI_04475.
- Phosphoenolpyruvate <=> Pyruvate. Nucleoside triphosphate + Pyruvate <=> NDP + Phosphoenolpyruvate (R02320, EC 2.7.1.40). Catalysed by pyruvate kinase: CSPHI_07450, CSPHI_11810.
- 2-Oxoglutarate <=> Succinyl-CoA. 2-Oxoglutarate + CoA + NAD+ <=> Succinyl-CoA + CO2 + NADH + H+ (R08549, EC 1.2.1.105). Catalysed by dihydrolipoyl dehydrogenase: CSPHI_00975; multifunctional 2-oxoglutarate metabolism enzyme: kgd.
- D-Glutamate <=> D-Glutamine. D-Glutamine + H2O <=> D-Glutamate + Ammonia (R01579, EC 3.5.1.2). Catalysed by phosphoribosylformylglycinamidine synthase subunit PurQ / glutaminase: CSPHI_10140.
- 2-Methylpropanoyl-CoA <=> 2-Methylprop-2-enoyl-CoA. 2-Methylpropanoyl-CoA + Acceptor <=> 2-Methylprop-2-enoyl-CoA + Reduced acceptor (R02661, EC 1.3.8.5, 1.3.8.7). Catalysed by acyl-CoA dehydrogenase: CSPHI_02955, CSPHI_10695; short-chain 2-methylacyl-CoA dehydrogenase: CSPHI_02550.
- 2-Methylprop-2-enoyl-CoA <=> (S)-3-Hydroxyisobutyryl-CoA. 2-Methylprop-2-enoyl-CoA + H2O <=> (S)-3-Hydroxyisobutyryl-CoA (R04224, EC 4.2.1.17). Catalysed by enoyl-CoA hydratase: CSPHI_09915; 3-hydroxyacyl-CoA dehydrogenase / enoyl-CoA hydratase / 3-hydroxybutyryl-CoA epimerase: CSPHI_11510.
- (S)-Methylmalonate semialdehyde <=> L-3-Aminoisobutanoate. L-3-Aminoisobutanoate + 2-Oxoglutarate <=> (S)-Methylmalonate semialdehyde + L-Glutamate (R04188, EC 2.6.1.22). Catalysed by 4-aminobutyrate aminotransferase / (S)-3-amino-2-methylpropionate transaminase / 5-aminovalerate transaminase: CSPHI_11295.
- 2-Phenylacetamide <=> Phenylacetic acid. 2-Phenylacetamide + H2O <=> Phenylacetic acid + Ammonia (R02540, EC 3.5.1.4). Catalysed by amidase: CSPHI_08370, CSPHI_10795, CSPHI_11770.
- 3-Fumarylpyruvate <=> Fumarate + Pyruvate. 3-Fumarylpyruvate + H2O <=> Fumarate + Pyruvate (R01085, EC 3.7.1.5). Catalysed by acylpyruvate hydrolase: CSPHI_08970.
- Mandelonitrile <=> Prunasin. Prunasin + H2O <=> Mandelonitrile + D-Glucose (R02558, EC 3.2.1.21). Catalysed by beta-glucosidase: CSPHI_05295.
- Prunasin <=> Amygdalin. Prunasin + D-Glucose <=> Amygdalin + H2O (R02985, EC 3.2.1.21). Catalysed by beta-glucosidase: CSPHI_05295.
- Quercetin <=> Isoquercitrin. Isoquercitrin + H2O <=> Quercetin + beta-D-Glucose (R13065, EC 3.2.1.21). Catalysed by beta-glucosidase: CSPHI_05295.
- D-Fructose 6-phosphate <=> D-Fructose 1,6-bisphosphate. Diphosphate + D-Fructose 6-phosphate <=> Orthophosphate + D-Fructose 1,6-bisphosphate (R00764, EC 2.7.1.90). Catalysed by ATP-dependent phosphofructokinase / diphosphate-dependent phosphofructokinase: CSPHI_04530.
- GTP <=> Guanosine 3'-diphosphate 5'-triphosphate. ATP + GTP <=> AMP + Guanosine 3'-diphosphate 5'-triphosphate (R00429, EC 2.7.6.5). Catalysed by GTP diphosphokinase / guanosine-3',5'-bis(diphosphate) 3'-diphosphatase: CSPHI_06115.
- Guanosine 3'-diphosphate 5'-triphosphate <=> Guanosine 3',5'-bis(diphosphate). Guanosine 3'-diphosphate 5'-triphosphate + H2O <=> Guanosine 3',5'-bis(diphosphate) + Orthophosphate (R03409, EC 3.6.1.11, 3.6.1.40). Catalysed by exopolyphosphatase / guanosine-5'-triphosphate,3'-diphosphate pyrophosphatase: CSPHI_01120, CSPHI_09050.
- Guanosine 3',5'-bis(diphosphate) <=> GDP. Guanosine 3',5'-bis(diphosphate) + H2O <=> GDP + Diphosphate (R00336, EC 3.1.7.2). Catalysed by GTP diphosphokinase / guanosine-3',5'-bis(diphosphate) 3'-diphosphatase: CSPHI_06115.
- GDP <=> GTP. GTP + Pyruvate <=> GDP + Phosphoenolpyruvate (R00430, EC 2.7.1.40). Catalysed by pyruvate kinase: CSPHI_07450, CSPHI_11810.
- GTP <=> 3',5'-Cyclic GMP. GTP <=> 3',5'-Cyclic GMP + Diphosphate (R00434, EC 4.6.1.1). Catalysed by adenylate cyclase: CSPHI_00905.
- Guanine <=> GMP. GMP + Diphosphate <=> Guanine + 5-Phospho-alpha-D-ribose 1-diphosphate (R01229, EC 2.4.2.8). Catalysed by hypoxanthine phosphoribosyltransferase: CSPHI_10785.
- Xanthine <=> Xanthosine 5'-phosphate. Xanthosine 5'-phosphate + Diphosphate <=> Xanthine + 5-Phospho-alpha-D-ribose 1-diphosphate (R02142, EC 2.4.2.8). Catalysed by hypoxanthine phosphoribosyltransferase: CSPHI_10785.
- dGTP <=> dGMP. dGTP + H2O <=> dGMP + Diphosphate (R01855, EC 3.6.1.-). Catalysed by XTP/dITP diphosphohydrolase: CSPHI_03010.
- dGTP <=> Deoxyguanosine. dGTP + H2O <=> Deoxyguanosine + Triphosphate (R01856, EC 3.1.5.1). Catalysed by dGTPase: CSPHI_08540.
- Dihydrofolate <=> Folate. Dihydrofolate + NAD+ <=> Folate + NADH + H+ (R02235, EC 1.5.1.3). Catalysed by dihydrofolate reductase: CSPHI_02450.
- Folate <=> Tetrahydrofolate. Tetrahydrofolate + 2 NAD+ <=> Folate + 2 NADH + 2 H+ (R00937, EC 1.5.1.3). Catalysed by dihydrofolate reductase: CSPHI_02450.
- Tetrahydrofolate <=> 10-Formyltetrahydrofolate. 10-Formyltetrahydrofolate + H2O <=> Formate + Tetrahydrofolate (R00944, EC 3.5.1.10). Catalysed by formyltetrahydrofolate deformylase: CSPHI_01060.
- Folinic acid <=> 5,10-Methenyltetrahydrofolate. ATP + Folinic acid + H+ <=> ADP + Orthophosphate + 5,10-Methenyltetrahydrofolate (R02301, EC 6.3.3.2). Catalysed by 5-formyltetrahydrofolate cyclo-ligase: CSPHI_09500.
- Tetrahydrofolate <=> 10-Formyltetrahydrofolate. L-Methionyl-tRNA + 10-Formyltetrahydrofolate <=> Tetrahydrofolate + N-Formylmethionyl-tRNA (R03940, EC 2.1.2.9). Catalysed by methionyl-tRNA formyltransferase: CSPHI_06310.
- Tetrahydrofolate <=> 5,10-Methenyltetrahydrofolate. 5'-Phosphoribosylglycinamide + 5,10-Methenyltetrahydrofolate + H2O <=> 5'-Phosphoribosyl-N-formylglycinamide + Tetrahydrofolate (R04326, EC 2.1.2.2). Catalysed by phosphoribosylglycinamide formyltransferase 1: CSPHI_02520.
- Folate <=> Tetrahydrofolate. Tetrahydrofolate + 2 NADP+ <=> Folate + 2 NADPH + 2 H+ (R00940, EC 1.5.1.3). Catalysed by dihydrofolate reductase: CSPHI_02450.
- Dihydrofolate <=> Folate. Dihydrofolate + NADP+ <=> Folate + NADPH + H+ (R02236, EC 1.5.1.3). Catalysed by dihydrofolate reductase: CSPHI_02450.
- L-Methionine <=> Methanethiol. O-Acetyl-L-homoserine + Methanethiol <=> L-Methionine + Acetate (R00651, EC 2.5.1.49). Catalysed by O-acetylhomoserine (thiol)-lyase: CSPHI_02330, CSPHI_02335.
- Thiosulfate <=> Sulfite. Thiosulfate + Cyanide ion <=> Sulfite + Thiocyanate (R01931, EC 2.8.1.1). Catalysed by thiosulfate/3-mercaptopyruvate sulfurtransferase: CSPHI_09650, CSPHI_11270.
- Adenylyl sulfate <=> P1,P4-Bis(5'-adenosyl)tetraphosphate. Adenylyl sulfate + ATP <=> Sulfate + P1,P4-Bis(5'-adenosyl)tetraphosphate (R01618, EC 2.7.7.53). Catalysed by ATP adenylyltransferase: CSPHI_06035.
- AMP <=> Adenine. AMP + H2O <=> Adenine + D-Ribose 5-phosphate (R00182, EC 3.2.2.4). Catalysed by AMP nucleosidase: CSPHI_00545.
- Adenosine <=> Adenine. Adenosine + Orthophosphate <=> Adenine + alpha-D-Ribose 1-phosphate (R01561, EC 2.4.2.1). Catalysed by purine-nucleoside/S-methyl-5'-thioadenosine phosphorylase / adenosine deaminase: CSPHI_07815.
- AMP <=> Adenine. AMP + Diphosphate <=> Adenine + 5-Phospho-alpha-D-ribose 1-diphosphate (R00190, EC 2.4.2.7). Catalysed by adenine phosphoribosyltransferase: CSPHI_06110.
- P1,P4-Bis(5'-adenosyl)tetraphosphate <=> ADP. ADP + ATP <=> Orthophosphate + P1,P4-Bis(5'-adenosyl)tetraphosphate (R00126, EC 2.7.7.53). Catalysed by ATP adenylyltransferase: CSPHI_06035.
- ATP <=> 3',5'-Cyclic AMP. ATP <=> 3',5'-Cyclic AMP + Diphosphate (R00089, EC 4.6.1.1). Catalysed by adenylate cyclase: CSPHI_00905.
- 3',5'-Cyclic AMP <=> AMP. 3',5'-Cyclic AMP + H2O <=> AMP (R00191, EC 3.1.4.53). Catalysed by 3',5'-cyclic-AMP phosphodiesterase: CSPHI_10675.
- dATP <=> dADP. dATP + Pyruvate <=> dADP + Phosphoenolpyruvate (R01138, EC 2.7.1.40). Catalysed by pyruvate kinase: CSPHI_07450, CSPHI_11810.
- dADP <=> dAMP. ATP + dAMP <=> ADP + dADP (R01547, EC 2.7.4.3). Catalysed by adenylate kinase: CSPHI_01750.
- Deoxyadenosine <=> Deoxyinosine. Deoxyadenosine + H2O <=> Deoxyinosine + Ammonia (R02556, EC 3.5.4.4). Catalysed by adenosine deaminase: CSPHI_02385.
- Cob(I)yrinate a,c diamide <=> Adenosyl cobyrinate a,c diamide. Cob(I)yrinate a,c diamide + ATP <=> Adenosyl cobyrinate a,c diamide + Triphosphate (R05220, EC 2.5.1.17). Catalysed by cob(I)alamin adenosyltransferase: CSPHI_09905; cob(I)alamin adenosyltransferase: CSPHI_05415.
- 1-(5'-Phosphoribosyl)-5-amino-4-imidazolecarboxamide <=> 5-Amino-4-imidazolecarboxyamide. 1-(5'-Phosphoribosyl)-5-amino-4-imidazolecarboxamide + Diphosphate <=> 5-Amino-4-imidazolecarboxyamide + 5-Phospho-alpha-D-ribose 1-diphosphate (R04378, EC 2.4.2.7). Catalysed by adenine phosphoribosyltransferase: CSPHI_06110.
- IMP <=> Hypoxanthine. IMP + Diphosphate <=> Hypoxanthine + 5-Phospho-alpha-D-ribose 1-diphosphate (R01132, EC 2.4.2.8). Catalysed by hypoxanthine phosphoribosyltransferase: CSPHI_10785.
- IMP <=> GMP. IMP + Ammonia + NADP+ <=> GMP + NADPH + H+ (R01134, EC 1.7.1.7). Catalysed by GMP reductase: CSPHI_08800.
- Dimethylallyl diphosphate <=> tRNA containing 6-isopentenyladenosine. Dimethylallyl diphosphate + tRNA adenine <=> Diphosphate + tRNA containing 6-isopentenyladenosine (R01122, EC 2.5.1.75). Catalysed by tRNA dimethylallyltransferase: CSPHI_05650.
- 3-Methyl-2-oxobutanoic acid <=> L-Valine. L-Valine + Pyruvate <=> 3-Methyl-2-oxobutanoic acid + L-Alanine (R01215, EC 2.6.1.66). Catalysed by alanine-synthesizing transaminase: CSPHI_11395.
- D-Fructose 1-phosphate <=> Glycerone phosphate. D-Fructose 1-phosphate <=> Glycerone phosphate + D-Glyceraldehyde (R02568, EC 4.1.2.13). Catalysed by fructose-bisphosphate aldolase, class II: CSPHI_11235.
- D-Fructose 1-phosphate <=> D-Fructose 1,6-bisphosphate. ATP + D-Fructose 1-phosphate <=> ADP + D-Fructose 1,6-bisphosphate (R13203, EC 2.7.1.56). Catalysed by 1-phosphofructokinase: CSPHI_05700.
- D-Fructose <=> D-Fructose 1-phosphate. Protein N(pi)-phospho-L-histidine + D-Fructose <=> Protein histidine + D-Fructose 1-phosphate (R03232, EC 2.7.1.202). Catalysed by fructose PTS system EIIBC or EIIC component: CSPHI_05695.
- alpha-D-Glucose <=> beta-D-Glucose (R01602, EC 5.1.3.3). Catalysed by aldose 1-epimerase: CSPHI_05510.
- beta-D-Glucose <=> beta-D-Glucose 6-phosphate. ATP + beta-D-Glucose <=> ADP + beta-D-Glucose 6-phosphate (R01600, EC 2.7.1.2). Catalysed by glucokinase: CSPHI_07955.
- beta-D-Glucose <=> beta-D-Glucose 6-phosphate. Polyphosphate + beta-D-Glucose <=> Polyphosphate + beta-D-Glucose 6-phosphate (R02187, EC 2.7.1.63). Catalysed by polyphosphate glucokinase: CSPHI_05870.
- CTP <=> CMP. CTP + H2O <=> CMP + Diphosphate (R00515, EC 3.6.1.-). Catalysed by nucleoside triphosphate pyrophosphatase: CSPHI_09645.
- Cytidine <=> Uridine. Cytidine + H2O <=> Uridine + Ammonia (R01878, EC 3.5.4.5). Catalysed by cytidine deaminase: CSPHI_03610.
- dCTP <=> dUTP. dCTP + H2O <=> dUTP + Ammonia (R02325, EC 3.5.4.13). Catalysed by dCTP deaminase: CSPHI_11430.
- dUDP <=> dUMP. ATP + dUMP <=> ADP + dUDP (R02098, EC 2.7.4.9). Catalysed by dTMP kinase: CSPHI_02655.
- L-Serine <=> Dehydroalanine. L-Serine <=> Dehydroalanine + H2O (R00590, EC 4.3.1.17). Catalysed by L-serine dehydratase: CSPHI_06140.
- L-Serine <=> 5,10-Methylenetetrahydromethanopterin. L-Serine + 5,6,7,8-Tetrahydromethanopterin <=> 5,10-Methylenetetrahydromethanopterin + Glycine + H2O (R09099, EC 2.1.2.1). Catalysed by glycine hydroxymethyltransferase: CSPHI_08980.
- Uroporphyrinogen I <=> Coproporphyrinogen I. Uroporphyrinogen I <=> Coproporphyrinogen I + 4 CO2 (R04972, EC 4.1.1.37). Catalysed by uroporphyrinogen decarboxylase: CSPHI_05945.
- Protoporphyrin <=> Magnesium protoporphyrin. ATP + Protoporphyrin + Magnesium cation + H2O <=> ADP + Orthophosphate + Magnesium protoporphyrin + 2 H+ (R03877, EC 6.6.1.1). Catalysed by magnesium chelatase subunit I: CSPHI_05405.
- Heme <=> Heme O. Heme + H2O + trans,trans-Farnesyl diphosphate <=> Heme O + Diphosphate (R07411, EC 2.5.1.141). Catalysed by heme o synthase: CSPHI_06420.
- Heme O <=> Heme A. Heme O + H2O + 2 Acceptor <=> Heme A + 2 Reduced acceptor (R07412, EC 1.17.99.9). Catalysed by heme a synthase: CSPHI_06430.
- Heme <=> Biliverdin. Heme + 6 Reduced ferredoxin + 3 Oxygen + 6 H+ <=> Biliverdin + Fe2+ + CO + 6 Oxidized ferredoxin + 3 H2O (R11579, EC 1.14.15.20). Catalysed by heme oxygenase (biliverdin-producing, ferredoxin): CSPHI_08740.
- Hydroxyproline <=> L-1-Pyrroline-3-hydroxy-5-carboxylate. Hydroxyproline + NAD+ <=> L-1-Pyrroline-3-hydroxy-5-carboxylate + NADH + H+ (R03291, EC 1.5.1.2). Catalysed by pyrroline-5-carboxylate reductase: CSPHI_01130.
- Hydroxyproline <=> L-1-Pyrroline-3-hydroxy-5-carboxylate. Hydroxyproline + NADP+ <=> L-1-Pyrroline-3-hydroxy-5-carboxylate + NADPH + H+ (R03293, EC 1.5.1.2). Catalysed by pyrroline-5-carboxylate reductase: CSPHI_01130.
- alpha-D-Ribose 1-phosphate <=> D-Ribose 5-phosphate (R01057, EC 5.4.2.2). Catalysed by phosphoglucomutase: CSPHI_02860.
- UMP <=> UTP. UTP + H2O <=> UMP + Diphosphate (R00662, EC 3.6.1.-). Catalysed by nucleoside triphosphate pyrophosphatase: CSPHI_09645.
- UMP <=> Uracil. UMP + Diphosphate <=> Uracil + 5-Phospho-alpha-D-ribose 1-diphosphate (R00966, EC 2.4.2.9). Catalysed by uracil phosphoribosyltransferase: CSPHI_02420; pyrimidine operon attenuation protein / uracil phosphoribosyltransferase: CSPHI_06245.
- Thiamin diphosphate <=> Thiamin monophosphate. Thiamin diphosphate + H2O <=> Thiamin monophosphate + Orthophosphate (R00615, EC 3.6.1.-). Catalysed by ribosome biogenesis GTPase / thiamine phosphate phosphatase: CSPHI_02730.
- Thiamin diphosphate <=> Thiamin triphosphate. Thiamin diphosphate + ADP <=> Thiamin triphosphate + AMP (R11319, EC 2.7.4.3). Catalysed by adenylate kinase: CSPHI_01750.
- Inositol 1-phosphate <=> myo-Inositol. Inositol 1-phosphate + H2O <=> myo-Inositol + Orthophosphate (R01185, EC 3.1.3.25). Catalysed by myo-inositol-1(or 4)-monophosphatase: CSPHI_05875, CSPHI_07500.
- 1-Phosphatidyl-D-myo-inositol <=> Phosphatidyl-myo-inositol monomannoside. GDP-D-mannose + 1-Phosphatidyl-D-myo-inositol <=> GDP + Phosphatidyl-myo-inositol monomannoside (R12038, EC 2.4.1.345). Catalysed by phosphatidyl-myo-inositol alpha-mannosyltransferase: CSPHI_06050.
- Triacylated phosphatidyl-myo-inositol monomannoside <=> Triacylated phosphatidyl-myo-inositol dimannoside. GDP-D-mannose + Triacylated phosphatidyl-myo-inositol monomannoside <=> GDP + Triacylated phosphatidyl-myo-inositol dimannoside (R12041, EC 2.4.1.346). Catalysed by phosphatidyl-myo-inositol dimannoside synthase: CSPHI_07970.
- Phosphatidyl-myo-inositol monomannoside <=> Phosphatidyl-myo-inositol dimannoside. GDP-D-mannose + Phosphatidyl-myo-inositol monomannoside <=> GDP + Phosphatidyl-myo-inositol dimannoside (R12040, EC 2.4.1.346). Catalysed by phosphatidyl-myo-inositol dimannoside synthase: CSPHI_07970.
- 2-Polyprenyl-6-methoxy-1,4-benzoquinone <=> 2-Polyprenyl-3-methyl-6-methoxy-1,4-benzoquinone. 2-Polyprenyl-6-methoxy-1,4-benzoquinone + S-Adenosyl-L-methionine <=> 2-Polyprenyl-3-methyl-6-methoxy-1,4-benzoquinone + S-Adenosyl-L-homocysteine (R08774). Catalysed by demethylmenaquinone methyltransferase / 2-methoxy-6-polyprenyl-1,4-benzoquinol methylase: CSPHI_01300.
- Links Ubiquinol and Ubiquinone. 2 Ubiquinol + Oxygen + 4 H+ <=> 2 Ubiquinone + 2 H2O + 4 H+ (R11325, EC 7.1.1.7). Catalysed by cytochrome bd ubiquinol oxidase subunit I: CSPHI_09995; cytochrome bd ubiquinol oxidase subunit II: CSPHI_10000.
- meso-2,6-Diaminoheptanedioate <=> UDP-N-acetylmuramoyl-L-alanyl-gamma-D-glutamyl-meso-2,6-diaminopimelate. ATP + UDP-N-acetylmuramoyl-L-alanyl-D-glutamate + meso-2,6-Diaminoheptanedioate <=> ADP + Orthophosphate + UDP-N-acetylmuramoyl-L-alanyl-gamma-D-glutamyl-meso-2,6-diaminopimelate (R02788, EC 6.3.2.13). Catalysed by UDP-N-acetylmuramoyl-L-alanyl-D-glutamate--2,6-diaminopimelate ligase: CSPHI_07860.

The pathway described above: Metabolic pathways - Corynebacterium sphenisci
KEGG pathway csph01100
